One subsystem of LF82 (PaulineGHG/aucomana), a genome-scale metabolic model of an organism or community that the file does not name: 5 reactions and 5 genes.

1. Phosphoribosylamine--glycine ligase
   glycine + 5-phospho-β-D-ribosylamine + ATP → H+ + ADP + phosphate + N1-(5-phospho-β-D-ribosyl)glycinamide  (cytosol)
   Genes: LF82_1776

2. Phosphoribosylglycinamide formyltransferase 2
   N1-(5-phospho-β-D-ribosyl)glycinamide + formate + ATP → H+ + N2-formyl-N1-(5-phospho-β-D-ribosyl)glycinamide + ADP + phosphate  (cytosol)
   Genes: LF82_1785

3. Phosphoribosylformylglycinamidine synthase
   ATP + L-glutamine + N2-formyl-N1-(5-phospho-β-D-ribosyl)glycinamide + H2O → H+ + L-glutamate + ADP + phosphate + 2-(formamido)-N1-(5-phospho-β-D-ribosyl)acetamidine  (cytosol)
   Genes: LF82_1781

4. Phosphoribosylformylglycinamidine cyclo-ligase
   ATP + 2-(formamido)-N1-(5-phospho-β-D-ribosyl)acetamidine → H+ + ADP + phosphate + 5-amino-1-(5-phospho-β-D-ribosyl)imidazole  (cytosol)
   Genes: LF82_1782

5. Amidophosphoribosyltransferase
   L-glutamate + diphosphate + 5-phospho-β-D-ribosylamine ⇌ 5-phospho-α-D-ribose 1-diphosphate + L-glutamine + H2O  (cytosol)
   Genes: LF82_1778

Subsystem: superpathway of 5-aminoimidazole ribonucleotide biosynthesis